AGORA2 Escherichia coli KTE107: Heme synthesis
Organism: Escherichia coli KTE107
9 reactions and 10 genes.

1. Ferrochelatase, Cytosol (FCLTc)
   Fe2+ + Protoporphyrin => 2 proton + Protoheme  (cytosol)
   Genes: A1WS_RS19110

2. Heme O synthase (HEMEOS), EC 2.5.1.-
   Farnesyl diphosphate + Water + Protoheme => Heme O + Diphosphate  (cytosol)
   Genes: A1WS_RS19340

3. glutamate-1-semialdehyde aminotransferase (G1SAT), EC 5.4.3.8
   L-Glutamate 1-semialdehyde <=> 5-Amino-4-oxopentanoate  (cytosol)
   Genes: A1WS_RS21260

4. Porphobilinogen Synthase (PPBNGS), EC 4.2.1.24
   2 5-Amino-4-oxopentanoate => 2 Water + proton + Porphobilinogen  (cytosol)
   Genes: A1WS_RS19610

5. Hydroxymethylbilane Synthase (HMBS), EC 2.5.1.61, 4.3.1.8
   Water + 4 Porphobilinogen => Hydroxymethylbilane + 4 Ammonium  (cytosol)
   Genes: A1WS_RS02135

6. Uroporphyrinogen-Iii Synthase (UPP3S), EC 4.2.1.75
   Hydroxymethylbilane => Water + Uroporphyrinogen III  (cytosol)
   Genes: A1WS_RS02140 or (WP_001408388.1 or A1WS_RS19765)

7. Uroporphyrinogen Decarboxylase (Uroporphyrinogen Iii) (UPPDC1), EC 4.1.1.37
   4 proton + Uroporphyrinogen III => 4 Carbon dioxide + Coproporphyrinogen III  (cytosol)
   Genes: A1WS_RS01185

8. Coproporphyrinogen Oxidase (O2 Required) (CPPPGO), EC 1.3.3.3
   Coproporphyrinogen III + 2 proton + O2 => 2 Carbon dioxide + 2 Water + Protoporphyrinogen IX  (cytosol)
   Genes: A1WS_RS09140

9. uroporphyrinogen decarboxylase (uroporphyrinogen I) (UPPDC2b), EC 4.1.1.37
   UroporphyrinogenI + 4 proton => 4 Carbon dioxide + Coproporphyrinogen I  (cytosol)
   Genes: A1WS_RS01185

Genes: A1WS_RS09140, A1WS_RS19110, A1WS_RS21260, A1WS_RS19340, A1WS_RS02135, A1WS_RS19610, A1WS_RS02140, WP_001408388.1, A1WS_RS19765, A1WS_RS01185